One subsystem of AGORA2 Parabacteroides merdae ATCC 43184, a genome-scale metabolic model of Parabacteroides merdae ATCC 43184, version 2.01: 9 reactions and 2 genes.
Reactions are grouped by the subsystem they have in other AGORA2 strains.

- Arabinotriose + 2 H2O → 3 L-arabinose in the periplasm. arabinotriose arabinosidase, periplasmatic, no gene assigned.
- Larch arabinogalactan + 659 H2O → 92 L-arabinose + 552 D-Galactose + 15 D-glucuronate + 15 H+ in the periplasm. Arabinogalactan degradation by beta-galactosidase, endo-arabinofuranosidase and beta-glucuronidase, extracellular/periplasmatic,... <Preview truncated at 128 characters>, no gene assigned.
- 14 H2O + laminarin (n=30 repeat units, beta -1,3 glc) → 15 Laminaribiose in the periplasm. Laminarinase (extracellular), periplasmatic, no gene assigned.
- H2O + Laminaribiose → 2 D-glucose in the periplasm. laminaribiase (extracellular), periplasmatic, no gene assigned.
- H2O + Stachyose ⇌ D-Galactose + Raffinose in the cytoplasm. a-galactosidase (stachyose) (EC 3.2.1.22), encoded by 411477.4.peg.1894.
- H2O + Raffinose → D-Galactose + Sucrose in the cytoplasm. Raffinose galactohydrolase (EC 3.2.1.22), encoded by 411477.4.peg.1894.
- H2O + Sucrose → D-Fructose + D-glucose in the cytoplasm. sucrose hydrolyzing enzyme (EC 3.2.1.26), no gene assigned.
- H2O + Raffinose → D-Fructose + Melibiose in the cytoplasm. raffinose hydrolyzing enzyme (EC 3.2.1.26), encoded by 411477.4.peg.80.
- H2O + Melibiose → D-Galactose + D-glucose in the cytoplasm. a-galactosidase (melibiose) (EC 3.2.1.22), encoded by 411477.4.peg.1894.

Genes: 411477.4.peg.1894, 411477.4.peg.80

Subsystem: Plant polysaccharide degradation